Cardiolipin Biosynthesis CL(11:0/i-13:0/15:0/i-20:0) (SMP0187183)

Organism: Homo sapiens
Category: Metabolite Pathway / Metabolic

Summary
Cardiolipin (CL) is an important component of the inner mitochondrial membrane where it constitutes about 20% of the total lipid composition. It is essential for the optimal function of numerous enzymes that are involved in mitochondrial energy metabolism (Wikipedia). Cardiolipin biosynthesis occurs mainly in the mitochondria, but there also exists an alternative synthesis route for CDP-diacylglycerol that takes place in the endoplasmic reticulum. This second route may supplement this pathway. All membrane-localized enzymes are coloured dark green in the image. First, dihydroxyacetone phosphate (or glycerone phosphate) from glycolysis is used by the cytosolic enzyme glycerol-3-phosphate dehydrogenase [NAD(+)] to synthesize sn-glycerol 3-phosphate. Second, the mitochondrial outer membrane enzyme glycerol-3-phosphate acyltransferase esterifies an acyl-group to the sn-1 position of sn-glycerol 3-phosphate to form 1-acyl-sn-glycerol 3-phosphate (lysophosphatidic acid or LPA). Third, the enzyme 1-acyl-sn-glycerol-3-phosphate acyltransferase converts LPA into phosphatidic acid (PA or 1,2-diacyl-sn-glycerol 3-phosphate) by esterifying an acyl-group to the sn-2 position of the glycerol backbone. PA is then transferred to the inner mitochondrial membrane to continue cardiolipin synthesis. Fourth, magnesium-dependent phosphatidate cytidylyltransferase catalyzes the conversion of PA into CDP-diacylglycerol. Fifth, CDP-diacylglycerol--glycerol-3-phosphate 3-phosphatidyltransferase synthesizes phosphatidylglycerophosphate (PGP). Sixth, phosphatidylglycerophosphatase and protein-tyrosine phosphatase dephosphorylates PGP to form phosphatidylglycerol (PG). Last, cardiolipin synthase catalyzes the synthesis of cardiolipin by transferring a phosphatidyl group from a second CDP-diacylglycerol to PG. It requires a divalent metal cation cofactor.

Proteins
Glycerol-3-phosphate dehydrogenase [NAD(+)], cytoplasmic (GPD1, P21695); 1-Acyl-sn-glycerol-3-phosphate acyltransferase epsilon (AGPAT5, Q9NUQ2); Phosphatidate cytidylyltransferase 2 (CDS2, O95674); CDP-diacylglycerol--glycerol-3-phosphate 3-phosphatidyltransferase, mitochondrial (PGS1, Q32NB8); Phosphatidylglycerophosphatase and protein-tyrosine phosphatase 1 (PTPMT1, Q8WUK0); Cardiolipin synthase (CRLS1, Q9UJA2); Glycerol-3-phosphate acyltransferase

Genes in the diagram
GPAM

Metabolites
Coenzyme A; Cytidine monophosphate; Cytidine triphosphate; Dihydroxyacetone phosphate; Glycerol 3-phosphate; Hydrogen Ion; Isotridecanoyl-CoA; NAD; NADH; PG(16:0/16:0); Phosphate; Pyrophosphate; Undecanoyl-CoA; Water

Reactions among these elements
1. Dihydroxyacetone phosphate + NADH => Glycerol 3-phosphate + NAD; enzyme: Glycerol-3-phosphate dehydrogenase [NAD(+)], cytoplasmic (GPD1)

References
PMID 16678169, PMID 21173190, PMID 22409430, PMID 18238778, PMID 24549054, PMID 7772607, PMID 14702039, PMID 17974005